Glycine, serine and threonine metabolism in Aequorivita sublithincola DSM 14238
Subsystem of KBase model GCF_000265385.1, a genome-scale metabolic model of Aequorivita sublithincola DSM 14238. It holds 18 reactions and 21 genes.
The model file names no subsystems; reactions are grouped by the subsystem or pathway that their identifiers have in BiGG, VMH, KEGG or MetaCyc, so a group may be only a fragment of its pathway.

1. ATP:L-aspartate 4-phosphotransferase (rxn00337_c0), EC 2.7.2.4
   ATP + L-Aspartate ⇌ ADP + 4-Phospho-L-aspartate  (cytosol)
   Genes: AEQSU_RS09085 and AEQSU_RS05745 and AEQSU_RS09090
   KEGG R00480

2. L-Aspartate-4-semialdehyde:NADP+ oxidoreductase (phosphorylating) (rxn01643_c0), EC 1.2.1.11
   NADPH + H+ + 4-Phospho-L-aspartate → NADP + Phosphate + L-Aspartate4-semialdehyde  (cytosol)
   Genes: AEQSU_RS05185
   KEGG R02291

3. L-Homoserine:NAD+ oxidoreductase (rxn01301_c0), EC 1.1.1.3
   NAD + L-Homoserine ⇌ NADH + H+ + L-Aspartate4-semialdehyde  (cytosol)
   Genes: AEQSU_RS09085 and AEQSU_RS09090
   KEGG R01773

4. L-Homoserine:NADP+ oxidoreductase (rxn01302_c0), EC 1.1.1.3
   NADP + L-Homoserine ⇌ NADPH + H+ + L-Aspartate4-semialdehyde  (cytosol)
   Genes: AEQSU_RS09085 and AEQSU_RS09090
   KEGG R01775

5. 3-Phospho-D-glycerate:NAD+ 2-oxidoreductase (rxn01101_c0), EC 1.1.1.95
   NAD + 3-Phosphoglycerate ⇌ NADH + H+ + 3-Phosphonooxypyruvate  (cytosol)
   Genes: AEQSU_RS13745 and AEQSU_RS05780
   KEGG R01513

6. 3-Phosphoserine:2-oxoglutarate aminotransferase (rxn02914_c0), EC 2.6.1.52
   2-Oxoglutarate + phosphoserine ⇌ L-Glutamate + 3-Phosphonooxypyruvate  (cytosol)
   Genes: AEQSU_RS13740
   KEGG R04173

7. L-cystathionine cysteine-lyase (deaminating; 2-oxobutanoate-forming) (rxn00742_c0), EC 4.4.1.1
   H2O + Cystathionine → NH3 + L-Cysteine + 2-Oxobutyrate  (cytosol)
   Genes: AEQSU_RS01215 and AEQSU_RS07690
   KEGG R01001

8. D-serine ammonia-lyase (rxn00166_c0), EC 4.3.1.18
   D-Serine → NH3 + Pyruvate  (cytosol)
   Genes: AEQSU_RS03525
   KEGG R00221

9. L-serine ammonia-lyase (rxn00165_c0), EC 4.2.1.13, 4.3.1.17, 4.3.1.19
   L-Serine ⇌ NH3 + Pyruvate  (cytosol)
   Genes: AEQSU_RS12730
   KEGG R00220

10. Acetyl-CoA:glycine C-acetyltransferase (rxn00274_c0), EC 2.3.1.29
   Acetyl-CoA + Glycine ⇌ CoA + L-2-Amino-acetoacetate  (cytosol)
   Genes: AEQSU_RS13895 and AEQSU_RS05295
   KEGG R00371

11. L-Threonine:NAD+ oxidoreductase (rxn01068_c0), EC 1.1.1.103
   NADH + H+ + L-2-Amino-acetoacetate → NAD + L-Threonine  (cytosol)
   KEGG R01465

12. L-threonine ammonia-lyase (2-oxobutanoate-forming) (rxn00737_c0), EC 4.3.1.19
   L-Threonine → NH3 + 2-Oxobutyrate  (cytosol)
   Genes: AEQSU_RS09105
   KEGG R00996

13. L-Serine:pyruvate aminotransferase (rxn00422_c0), EC 2.6.1.51
   L-Alanine + Hydroxypyruvate → Pyruvate + L-Serine  (cytosol)
   KEGG R00585

14. 5,10-Methylenetetrahydrofolate:glycine hydroxymethyltransferase (rxn00692_c0), EC 2.1.2.1
   H2O + Glycine + 5-10-Methylenetetrahydrofolate ⇌ L-Serine + Tetrahydrofolate  (cytosol)
   Genes: AEQSU_RS12160
   KEGG R00945

15. L-serine hydro-lyase [adding 1-C-(indol-3-yl)glycerol 3-phosphate; L-tryptophan and glyceraldehyde-3-phosphate-forming] (rxn01964_c0), EC 4.2.1.20
   L-Serine + Indoleglycerol phosphate → H2O + L-Tryptophan + Glyceraldehyde3-phosphate  (cytosol)
   Genes: AEQSU_RS03175 and AEQSU_RS03170
   KEGG R02722

16. S-aminomethyldihydrolipoylprotein:(6S)-tetrahydrofolate aminomethyltransferase (ammonia-forming) (rxn06600_c0), EC 2.1.2.10
   Tetrahydrofolate + S-Aminomethyldihydrolipoylprotein → NH3 + 5-10-Methylenetetrahydrofolate + Dihydrolipolprotein  (cytosol)
   Genes: AEQSU_RS04355 and AEQSU_RS10835
   KEGG R04125

17. dihydrolipoylprotein:NAD+ oxidoreductase (rxn06493_c0), EC 1.8.1.4
   NAD + Dihydrolipolprotein ⇌ NADH + H+ + Lipoylprotein  (cytosol)
   Genes: AEQSU_RS12960 or (AEQSU_RS04355 and AEQSU_RS08605) or AEQSU_RS04355
   KEGG R03815

18. glycine:lipoylprotein oxidoreductase (decarboxylating and acceptor-aminomethylating) (rxn06377_c0), EC 1.4.4.2
   Glycine + H+ + Lipoylprotein → CO2 + S-Aminomethyldihydrolipoylprotein  (cytosol)
   Genes: AEQSU_RS08605
   KEGG R03425

Genes: AEQSU_RS12730, AEQSU_RS12960, AEQSU_RS04355, AEQSU_RS08605, AEQSU_RS09085, AEQSU_RS05745, AEQSU_RS09090, AEQSU_RS12160, AEQSU_RS05185, AEQSU_RS09105, AEQSU_RS13745, AEQSU_RS05780, AEQSU_RS10835, AEQSU_RS01215, AEQSU_RS07690, AEQSU_RS03525, AEQSU_RS03175, AEQSU_RS03170, AEQSU_RS13895, AEQSU_RS05295, AEQSU_RS13740